Cardiolipin Biosynthesis CL(12:0/i-14:0/i-16:0/i-17:0) (SMP0620725)

Organism: Rattus norvegicus
Category: Metabolite Pathway / Metabolic
Propagated by homology from SMP0193798

Description
Cardiolipin (CL) is an important component of the inner mitochondrial membrane where it constitutes about 20% of the total lipid composition. It is essential for the optimal function of numerous enzymes that are involved in mitochondrial energy metabolism (Wikipedia). Cardiolipin biosynthesis occurs mainly in the mitochondria, but there also exists an alternative synthesis route for CDP-diacylglycerol that takes place in the endoplasmic reticulum. This second route may supplement this pathway. All membrane-localized enzymes are coloured dark green in the image. First, dihydroxyacetone phosphate (or glycerone phosphate) from glycolysis is used by the cytosolic enzyme glycerol-3-phosphate dehydrogenase [NAD(+)] to synthesize sn-glycerol 3-phosphate. Second, the mitochondrial outer membrane enzyme glycerol-3-phosphate acyltransferase esterifies an acyl-group to the sn-1 position of sn-glycerol 3-phosphate to form 1-acyl-sn-glycerol 3-phosphate (lysophosphatidic acid or LPA). Third, the enzyme 1-acyl-sn-glycerol-3-phosphate acyltransferase converts LPA into phosphatidic acid (PA or 1,2-diacyl-sn-glycerol 3-phosphate) by esterifying an acyl-group to the sn-2 position of the glycerol backbone. PA is then transferred to the inner mitochondrial membrane to continue cardiolipin synthesis. Fourth, magnesium-dependent phosphatidate cytidylyltransferase catalyzes the conversion of PA into CDP-diacylglycerol. Fifth, CDP-diacylglycerol--glycerol-3-phosphate 3-phosphatidyltransferase synthesizes phosphatidylglycerophosphate (PGP). Sixth, phosphatidylglycerophosphatase and protein-tyrosine phosphatase dephosphorylates PGP to form phosphatidylglycerol (PG). Last, cardiolipin synthase catalyzes the synthesis of cardiolipin by transferring a phosphatidyl group from a second CDP-diacylglycerol to PG. It requires a divalent metal cation cofactor.

References
PMID 15057822, PMID 22673903, PMID 15489334, PMID 15632090